Pentose and glucuronate interconversions in Lactiplantibacillus plantarum
Subsystem of Lactobacillus plantarum strain D13 (Tjmoutinho/Lactobacillus), a genome-scale metabolic model of Lactiplantibacillus plantarum. It holds 12 reactions and 17 genes.
The model file names no subsystems; reactions are grouped by the subsystem or pathway that their identifiers have in BiGG, VMH, KEGG or MetaCyc, so a group may be only a fragment of its pathway.

1. Xylitol:NAD+ 2-oxidoreductase (D-xylulose-forming), EC 1.1.1.9
   NAD + Xylitol <-> NADH + H+ + D-Lyxulose  (cytosol)
   Genes: 1590_._594_._peg_._1556

2. D-xylose aldose-ketose-isomerase, EC 5.3.1.5
   Xylose <-> D-Lyxulose  (cytosol)
   Genes: 1590_._594_._peg_._1777

3. ATP:D-ribulose 5-phosphotransferase, EC 2.7.1.16, 2.7.1.47
   ATP + D-Ribulose <-> ADP + H+ + D-Ribulose5-phosphate  (cytosol)
   Genes: 1590_._594_._peg_._1088 or 1590_._594_._peg_._588

4. UTP:alpha-D-glucose-1-phosphate uridylyltransferase, EC 2.7.7.9
   UTP + Glucose-1-phosphate <-> PPi + UDP-glucose  (cytosol)
   Genes: 1590_._594_._peg_._861

5. rxn05122, EC 3.2.1.67
   H2O + Digalacturonate <-> 2 D-Galacturonate  (cytosol)
   Genes: 1590_._594_._peg_._1941

6. ATP:L-xylulose 1-phosphotransferase, EC 2.7.1.5
   ATP + L-Lyxulose <-> ADP + H+ + L-Xylulose 1-phosphate  (cytosol)
   Genes: 1590_._594_._peg_._780

7. L-xylulose 1-phosphate glycolaldehyde-lyase (glycerone-phosphate-forming), EC 4.1.2.19
   L-Xylulose 1-phosphate <-> Glycerone-phosphate + Glycolaldehyde  (cytosol)
   Genes: 1590_._594_._peg_._1093 or 1590_._594_._peg_._2323

8. L-Arabitol:NADP+ 1-oxidoreductase, EC 1.1.1.21
   NADP + L-Lyxitol <-> NADPH + H+ + L-Arabinose  (cytosol)
   Genes: 1590_._594_._peg_._2123 or 1590_._594_._peg_._609

9. L-Arabinose aldose-ketose-isomerase, EC 5.3.1.4
   L-Arabinose <-> L-Ribulose  (cytosol)
   Genes: 1590_._594_._peg_._1090 or 1590_._594_._peg_._1209

10. ATP:L-ribulose 5-phosphotransferase, EC 2.7.1.16
   ATP + L-Ribulose <-> ADP + H+ + L-ribulose-5-phosphate  (cytosol)
   Genes: 1590_._594_._peg_._1088

11. L-ribulose-5-phosphate 4-epimerase, EC 5.1.3.4
   L-ribulose-5-phosphate <-> D-Xylulose5-phosphate  (cytosol)
   Genes: 1590_._594_._peg_._1089

12. L-ribulose-5-phosphate 3-epimerase, EC 5.-.-.-, 5.1.3.1, 5.1.3.22
   L-ribulose-5-phosphate <-> L-Xylulose 5-phosphate  (cytosol)
   Genes: 1590_._594_._peg_._1071 or 1590_._594_._peg_._1155 or 1590_._594_._peg_._1631

Genes: 1590_._594_._peg_._1556, 1590_._594_._peg_._1089, 1590_._594_._peg_._1088, 1590_._594_._peg_._588, 1590_._594_._peg_._1090, 1590_._594_._peg_._1209, 1590_._594_._peg_._1777, 1590_._594_._peg_._861, 1590_._594_._peg_._1941, 1590_._594_._peg_._780, 1590_._594_._peg_._1071, 1590_._594_._peg_._1155, 1590_._594_._peg_._1631, 1590_._594_._peg_._2123, 1590_._594_._peg_._609, 1590_._594_._peg_._1093, 1590_._594_._peg_._2323